# De Novo Triacylglycerol Biosynthesis TG(a-21:0/i-15:0/a-17:0) (PW164484)

Organism: Bos taurus
Category: Metabolic
Propagated by homology from PW039393

## Summary
A triglyceride (TG, triacylglycerol, TAG, or triacylglyceride) is an ester derived from glycerol and three fatty acids. Triglycerides are the main constituents of body fat in humans and other animals, as well as vegetable fat. They are also present in the blood to enable the bidirectional transference of adipose fat and blood glucose from the liver, and are a major component of human skin oils. (Wikipedia) De novo biosynthesis of triglycerides is also known as the phosphatidic acid pathway, and it is mainly associated with the liver and adipose tissue. All membrane-localized enzymes are coloured dark green in the image. First, dihydroxyacetone phosphate (or glycerone phosphate) from glycolysis is used by the cytosolic enzyme glycerol-3-phosphate dehydrogenase [NAD(+)] to synthesize sn-glycerol 3-phosphate. Second, the mitochondrial outer membrane enzyme glycerol-3-phosphate acyltransferase esterifies an acyl-group to the sn-1 position of sn-glycerol 3-phosphate to form 1-acyl-sn-glycerol 3-phosphate (lysophosphatidic acid or LPA). The next three steps are localized to the endoplasmic reticulum membrane. The enzyme 1-acyl-sn-glycerol-3-phosphate acyltransferase converts LPA into phosphatidic acid (1,2-diacyl-sn-glycerol 3-phosphate) by esterifying an acyl-group to the sn-2 position of the glycerol backbone. Next, magnesium-dependent phosphatidate phosphatase catalyzes the conversion of phosphatidic acid into diacylglycerol. Last, the enzyme diacylglycerol O-acyltransferase synthesizes triacylglycerol from diacylglycerol and a fatty acyl-CoA.

## Proteins
Glycerol-3-phosphate dehydrogenase [NAD(+)], cytoplasmic (GPD1, Q5EA88)

## Metabolites
Anteisoheneicosanoyl-CoA; Anteisoheptadecanoyl-CoA; Coenzyme A; DG(a-21:0/i-15:0/0:0); Dihydroxyacetone phosphate; Glycerol 3-phosphate; Hydrogen Ion; Isopentadecanoyl-CoA; LysoPA(a-21:0/0:0); NAD; NADH; PA(a-21:0/i-15:0); Phosphate; TG(a-21:0/i-15:0/a-17:0); Water

## Reactions among these elements
1. Dihydroxyacetone phosphate + NADH => Glycerol 3-phosphate + NAD; catalysed by Glycerol-3-phosphate dehydrogenase [NAD(+)], cytoplasmic (GPD1)
2. Anteisoheneicosanoyl-CoA + Glycerol 3-phosphate => Coenzyme A + LysoPA(a-21:0/0:0); catalysed by Glycerol-3-phosphate acyltransferase (GNPAT)
3. LysoPA(a-21:0/0:0) + Isopentadecanoyl-CoA => Coenzyme A + PA(a-21:0/i-15:0); catalysed by 1-Acyl-sn-glycerol-3-phosphate acyltransferase (AGPAT1)
4. PA(a-21:0/i-15:0) + Water => DG(a-21:0/i-15:0/0:0) + Phosphate; catalysed by Phosphatidate phosphatase
5. DG(a-21:0/i-15:0/0:0) + Anteisoheptadecanoyl-CoA => TG(a-21:0/i-15:0/a-17:0) + Coenzyme A; catalysed by Diacylglycerol O-acyltransferase